One subsystem of Path2Models BMID000000140934, a genome-scale metabolic model of Robiginitalea biformata (strain ATCC BAA-864 / HTCC2501 / KCTC 12146): 7 reactions and 4 genes.
The model assigns no subsystems; reactions are grouped by the KEGG pathway of their KEGG reaction, so a group may be only a fragment of its pathway. Arrows are two-way because the pipeline did not curate directions.

1. 4-carboxymethylenebut-2-en-4-olide lactonohydrolase, EC 3.1.1.45
   H2O + trans-dienelactone <-> H(+) + maleylacetate  (intracellular)
   Genes: RB2501_09575 or MetaCyc_GH7G_1272_MONOMER

2. 4-Carboxymethylenebut-2-en-4-olide lactonohydrolase, EC 3.1.1.45
   H2O + 4-carboxylatomethylenebut-2-en-4-olide <-> H(+) + maleylacetate  (intracellular)
   Genes: RB2501_09575 or MetaCyc_GH7G_1272_MONOMER

3. 4-carboxymethylenebut-2-en-4-olide lactonohydrolase, EC 3.1.1.45
   H2O + 2,5-dichloro-trans-dienelactone <-> H(+) + 2,5-dichloro-4-oxohex-2-enedioate(2-)  (intracellular)
   Genes: RB2501_09575

4. R05511, EC 3.1.1.45
   H2O + cis-2-chloro-4-carboxylatomethylenebut-2-en-1,4-olide <-> H(+) + 2-chloromaleylacetate  (intracellular)
   Genes: RB2501_09575

5. Protoanemonin lactonohydrolase, EC 3.1.1.45
   H2O + protoanemonin <-> H(+) + cis-Acetylacrylate  (intracellular)
   Genes: RB2501_09575

6. 2,3,5-trichlorodienelactone lactonohydrolase, EC 3.1.1.45
   H2O + 2,3,5-Trichlorodienelactone <-> H(+) + 2,3,5-trichloromaleylacetic acid  (intracellular)
   Genes: RB2501_09575

7. 2-Chloro-2,5-dihydro-5-oxofuran-2-acetate lyase (decyclizing), EC 5.5.1.7
   H(+) + 3-chloro-cis,cis-muconate(2-) <-> (2-chloro-5-oxo-2,5-dihydro-2-furyl)acetate  (intracellular)
   Genes: MetaCyc_GH7G_2490_MONOMER or MetaCyc_GH7G_2746_MONOMER

Subsystem: Chlorocyclohexane and chlorobenzene degradation